One subsystem of 888061.5 (emmamglass/ProbioticsAndWomensHealth), a genome-scale metabolic model of Desulfomicrobium orale DSM 12838: 6 reactions and 16 genes.
The model file names no subsystems; reactions are grouped by the subsystem or pathway that their identifiers have in BiGG, VMH, KEGG or MetaCyc, so a group may be only a fragment of its pathway.
Identifiers like mka:MK1416 are KEGG genes, often of other species, which seem to stand in for this genome's matching genes.

reaction | equation | compartment | EC | gene rule | PMID
reduced ferredoxin:dinitrogen oxidoreductase (ATP-hydrolysing) | N2 + 8 Reducedferredoxin + 16 H2O + 16 ATP ⇌ 8 Oxidizedferredoxin + H2 + 16 ADP + 16 Phosphate + 2 NH3 + 6 H+ | cytosol | 1.18.6.1 | mka:MK1416 or sera:Ser39006_005330 or lacy:A4V08_21770 or taci:TDSAC_1033 | -
ethylnitronate:oxygen 2-oxidoreductase (nitrite-forming) | Ethylnitronate + FMNH2 + O2 + H+ ⇌ Nitrite + H2O + FMN + Acetaldehyde | cytosol | 1.13.12.16 | amij:EQM06_11510 or bao:BAMF_2926 or doa:AXF15_11410 | -
ammonia:ferricytochrome-c oxidoreductase | 2 H2O + NH3 + 6 Cytochrome c3+ ⇌ 7 H+ + Nitrite + 6 Cytochrome c2+ | cytosol | 1.7.2.2 | dak:DaAHT2_0048 or doa:AXF15_12615 or doa:AXF15_12610 or yak:ACZ76_16845 | -
ammonium-hydroxide:NADP+ oxidoreductase | 3 NADH + 4 H+ + Nitrite → NH4OH + H2O + 3 NAD | cytosol | 1.7.1.4 | pcaf:DSC91_007461 | -
ATP:carbamate phosphotransferase | Carbamate + ATP ⇌ ADP + Carbamoylphosphate | cytosol | 2.7.2.2 | doa:AXF15_00545 or doa:AXF15_03875 or haxi:HAALTHF_04080n | -
Hydroxylamine Reductase (Nadh) | Hydroxylamine + NADH + 2 H+ → H2O + NAD + NH3 | cytosol | 1.7.1.10, 1.7.99.1 | doa:AXF15_10320 | -

Genes: mka:MK1416, sera:Ser39006_005330, lacy:A4V08_21770, taci:TDSAC_1033, amij:EQM06_11510, bao:BAMF_2926, doa:AXF15_11410, doa:AXF15_00545, doa:AXF15_03875, haxi:HAALTHF_04080n, doa:AXF15_10320, dak:DaAHT2_0048, doa:AXF15_12615, doa:AXF15_12610, yak:ACZ76_16845, pcaf:DSC91_007461

Subsystem: Nitrogen metabolism